Pathway: Base excision repair - Cyanobacterium endosymbiont of Epithemia clementina
KEGG pathway ceec03410
Organism: Cyanobacterium endosymbiont of Epithemia clementina (Prokaryotes > Bacteria > Cyanobacteriota > unclassified Cyanobacteria)
Genes are placed on KEGG's reference pathway by orthology. The organism may not use every step.
Only part of this genome's gene assignments is listed here.
Class: Genetic Information Processing > Replication and repair

[Genes]
* xth (P3F56_03450): exodeoxyribonuclease III [K01142; EC 3.1.11.2]
* ligA (P3F56_06960): DNA ligase (NAD+) [K01972; EC 6.5.1.2]
* polA (P3F56_07595): DNA polymerase I [K02335; EC 2.7.7.7]
* recJ (P3F56_00295): single-stranded-DNA-specific exonuclease [K07462; EC 3.1.-.-]
* recJ (P3F56_02050): single-stranded-DNA-specific exonuclease [K07462; EC 3.1.-.-]
* nth (P3F56_06735): endonuclease III [K10773; EC 3.2.2.-, 4.2.99.18]
